1006543.3 (emmamglass/PATHGENN): genome-scale metabolic model of Staphylococcus aureus subsp. aureus T0131
File 1006543.3.sbml in the GitHub repository emmamglass/PATHGENN.

The model has 1140 reactions, 1212 metabolites and 882 genes. Metabolites by compartment: cytosol 1174, extracellular 38.
The model file names no subsystems; reactions are grouped by the subsystem or pathway that their identifiers have in BiGG, VMH, KEGG or MetaCyc, so a group may be only a fragment of its pathway.

Subsystems (reactions, genes):
- Reactions with no subsystem: 98, 122
- Purine metabolism: 80, 77
- Pyrimidine metabolism: 70, 53
- Exchange and demand reactions: 47, 0
- Transport: 34, 0
- Arginine and proline metabolism: 33, 42
- Glycolysis / Gluconeogenesis: 31, 55
- Glycine, serine and threonine metabolism: 28, 34
- Fatty acid biosynthesis: 25, 16
- Cysteine and methionine metabolism: 24, 26
- Ubiquinone and other terpenoid-quinone biosynthesis: 22, 21
- Porphyrin and chlorophyll metabolism: 22, 31
- Pentose phosphate pathway: 21, 28
- Metabolism of xenobiotics by cytochrome P450: 20, 5
- Phenylalanine, tyrosine and tryptophan biosynthesis: 19, 24
- Fatty acid elongation: 19, 5
- Amino sugar and nucleotide sugar metabolism: 18, 23
- Alanine, aspartate and glutamate metabolism: 17, 22
- Folate biosynthesis: 16, 14
- Glycerophospholipid metabolism: 16, 21
- Valine, leucine and isoleucine biosynthesis: 16, 10
- Pantothenate and CoA biosynthesis: 15, 15
- Histidine metabolism: 15, 20
- Pyruvate metabolism: 14, 28
- Nicotinate and nicotinamide metabolism: 14, 17
- Valine, leucine and isoleucine degradation: 14, 11
- Starch and sucrose metabolism: 13, 16
- Galactose metabolism: 13, 21
- One carbon pool by folate: 13, 11
- Phenylalanine metabolism: 12, 21
- Tryptophan metabolism: 12, 15
- Citrate cycle (TCA cycle): 12, 15
- Terpenoid backbone biosynthesis: 12, 11
- Methane metabolism: 10, 10
- Drug metabolism - other enzymes: 10, 11
- Riboflavin metabolism: 10, 15
- Lysine biosynthesis: 10, 15
- Thiamine metabolism: 9, 12
- Fructose and mannose metabolism: 9, 16
- Glycerolipid metabolism: 9, 18
- Peptidoglycan biosynthesis: 9, 10
- Pentose and glucuronate interconversions: 9, 13
- Glutathione metabolism: 8, 6
- Benzoate degradation: 8, 10
- Propanoate metabolism: 8, 10
- Glyoxylate and dicarboxylate metabolism: 7, 19
- Vitamin B6 metabolism: 7, 8
- Selenocompound metabolism: 7, 24
- Fatty Acid Degradation: 7, 13
- Limonene and pinene degradation: 6, 10
- Biotin metabolism: 6, 6
- Butanoate metabolism: 6, 5
- Glucosinolate biosynthesis: 6, 1
- beta-Alanine metabolism: 5, 7
- Aminobenzoate degradation: 4, 5
- Nitrogen metabolism: 4, 12
- Streptomycin biosynthesis: 4, 12
- D-Alanine metabolism: 4, 8
- Nitrotoluene degradation: 4, 2
- Chloroalkane and chloroalkene degradation: 4, 8
- Drug metabolism - cytochrome P450: 4, 5
- Sulfur metabolism: 4, 8
- Primary bile acid biosynthesis: 4, 1
- Ascorbate and aldarate metabolism: 3, 11
- Styrene degradation: 3, 5
- Taurine and hypotaurine metabolism: 3, 4
- Tyrosine metabolism: 3, 6
- Inositol phosphate metabolism: 3, 4
- Xylene degradation: 3, 3
- Chlorocyclohexane and chlorobenzene degradation: 3, 6
- D-Arginine and D-ornithine metabolism: 3, 2
- Cyanoamino acid metabolism: 3, 2
- D-Glutamine and D-glutamate metabolism: 3, 4
- alpha-Linolenic acid metabolism: 3, 1
- staphyloxanthin biosynthesis: 3, 1
- Carotenoid biosynthesis: 3, 2
- Carbon fixation in photosynthetic organisms: 2, 4
- Arachidonic acid metabolism: 2, 2
- Ether lipid metabolism: 2, 3
- molybdenum cofactor biosynthesis: 2, 4
- Caprolactam degradation: 2, 6
- Naphthalene degradation: 2, 4
- Geraniol degradation: 2, 1
- Aminoacyl-tRNA biosynthesis: 2, 3
- Phenylpropanoid biosynthesis: 2, 2
- Lipoic acid metabolism: 2, 4
- Lipopolysaccharide biosynthesis: 2, 2
- Sphingolipid metabolism: 2, 2
- Polyketide sugar unit biosynthesis: 1, 1
- glycerol degradation V: 1, 5
- Biosynthesis of ansamycins: 1, 2
- pyruvate fermentation to acetate and lactate I: 1, 5
- superpathway of cytosolic glycolysis (plants), pyruvate dehydrogenase and TCA cycle: 1, 4
- 4-hydroxyphenylacetate degradation: 1, 1
- beta-alanine biosynthesis II: 1, 3
- Biosynthesis of unsaturated fatty acids: 1, 4
- N-Glycan biosynthesis: 1, 1
- superpathway of seleno-compound metabolism: 1, 3
- superpathway of (Kdo)2-lipid A biosynthesis: 1, 1
- Penicillin and cephalosporin biosynthesis: 1, 1
- unsaturated, even numbered fatty acid beta-oxidation: 1, 1
- Synthesis and degradation of ketone bodies: 1, 2
- Retinol metabolism: 1, 3
- C5-Branched dibasic acid metabolism: 1, 2
- Butirosin and neomycin biosynthesis: 1, 3
- Ethylbenzene degradation: 1, 1
- trehalose degradation I (low osmolarity): 1, 1
- enterobacterial common antigen biosynthesis: 1, 1
- base-degraded thiamine salvage: 1, 1
- Steroid biosynthesis: 1, 1
- Lysine degradation: 1, 1
- fatty acid beta-oxidation II (peroxisome): 1, 1
- Carbon fixation pathways in prokaryotes: 1, 1
- citrate lyase activation: 1, 1
- Steroid degradation: 1, 1
- Steroid hormone biosynthesis: 1, 1
- ribose phosphorylation: 1, 1
- Phosphonate and phosphinate metabolism: 1, 1
- thiazole biosynthesis III (eukaryotes): 1, 0
- coenzyme B/coenzyme M regeneration II (ferredoxin-dependent): 1, 0
- poly(ribitol phosphate) wall teichoic acid biosynthesis I (B. subtilis): 1, 0
- iron reduction and absorption: 1, 0
- superpathway of phospholipid biosynthesis I (bacteria): 1, 0
- rubber biosynthesis: 1, 0
- thiazole component of thiamine diphosphate biosynthesis IV: 1, 0
- L-lysine biosynthesis I: 1, 0
- coenzyme B/coenzyme M regeneration V (formate-dependent): 1, 0
- C4 photosynthetic carbon assimilation cycle, NAD-ME type: 1, 0

Biomass reaction Biomass Reaction: 0.4 Protein biosynthesis + 0.15 RNA transcription + 0.05 DNA replication + 0.05 Lipid + 0.2 Cell Wall polymer + 0.2 Cofactor Pool + 20 H2O + 20 ATP => Biomass + 20 ADP + 20 Phosphate